Biosynthesis of vancomycin group antibiotics in Megasphaera micronuciformis (metagenomic species pangenome msp_1325)
Subsystem of Gut microbiome atlas model msp_1325, a genome-scale metabolic model of Megasphaera micronuciformis (metagenomic species pangenome msp_1325). It holds 3 reactions.
The model file names no subsystems; reactions are grouped by the subsystem or pathway that their identifiers have in BiGG, VMH, KEGG or MetaCyc, so a group may be only a fragment of its pathway.

1. rxn04482
   FMN + (S)-4-Hydroxymandelate => FMNH2 + 4-Hydroxybenzoylformate  (cytosol)

2. rxn04475, EC 2.6.1.103
   L-Tyrosine + 4-Hydroxybenzoylformate <=> p-hydroxyphenylpyruvate + L-4-Hydroxyphenylglycine  (cytosol)

3. rxn04483
   Pyridoxamine phosphate + 3,5-Dihydroxyphenylglyoxylate <=> Pyridoxal phosphate + 3,5-Dihydroxy-phenylglycine  (cytosol)